One subsystem of AGORA2 Porphyromonadaceae nov ERR2221202, a genome-scale metabolic model of Porphyromonadaceae nov ERR2221202, version 2.01: 4 reactions and 3 genes.
Reactions are grouped by the subsystem they have in other AGORA2 strains.

1. Dimethylallyltranstransferase, EC 2.5.1.1
   Dimethylallyl diphosphate + Isopentenyl diphosphate -> Geranyl diphosphate + Diphosphate  (cytoplasm)
   Genes: unknown genes and ERR2221202.contigs.RAST.CDS.2525 and unknown gene

2. Geranyltranstransferase, EC 2.5.1.10
   Geranyl diphosphate + Isopentenyl diphosphate -> Farnesyl diphosphate + Diphosphate  (cytoplasm)
   Genes: unknown genes and ERR2221202.contigs.RAST.CDS.2525 and unknown gene

3. Farnesyltranstransferase, EC 2.5.1.29
   Farnesyl diphosphate + Isopentenyl diphosphate -> 2-trans,6-trans,10-trans-geranylgeranyl diphosphate(3-) + Diphosphate  (cytoplasm)
   Genes: ERR2221202.contigs.RAST.CDS.2525

4. Farnesyltranstransferase (Trans, Trans, Cis-Geranylgeranyl Diphosphate-Generating), EC 2.5.1.-
   Farnesyl diphosphate + Isopentenyl diphosphate -> Diphosphate + trans,trans,cis-Geranylgeranyl diphosphate  (cytoplasm)
   Genes: ERR2221202.contigs.RAST.CDS.1170 or ERR2221202.contigs.RAST.CDS.947

Genes: ERR2221202.contigs.RAST.CDS.2525, ERR2221202.contigs.RAST.CDS.1170, ERR2221202.contigs.RAST.CDS.947

Subsystem: Cholesterol metabolism